A KEGG organism pathway
Organism: Pseudomonas sp. HN11 (Prokaryotes > Bacteria > other Gammaproteobacteria > Pseudomonas)
The steps and any description are KEGG's general ones. This genome's genes are matched to them by orthology.
Only part of this genome's gene assignments is listed here.

Reaction sequence 1 (genes listed for only part of it)
(1) UDP-N-acetyl-alpha-D-glucosamine => UDP-3-O-(3-hydroxytetradecanoyl)-N-acetylglucosamine. (3R)-3-Hydroxytetradecanoyl-[acyl-carrier protein] + UDP-N-acetyl-alpha-D-glucosamine <=> Acyl-carrier protein + UDP-3-O-(3-hydroxytetradecanoyl)-N-acetylglucosamine (R04567, EC 2.3.1.129). Catalysed by UDP-N-acetylglucosamine acyltransferase: lpxA (LVW35_06205).
(2) UDP-3-O-(3-hydroxytetradecanoyl)-N-acetylglucosamine => UDP-3-O-(3-hydroxytetradecanoyl)-D-glucosamine. UDP-3-O-(3-hydroxytetradecanoyl)-N-acetylglucosamine + H2O <=> UDP-3-O-(3-hydroxytetradecanoyl)-D-glucosamine + Acetate (R04587, EC 3.5.1.108). Catalysed by UDP-3-O-[3-hydroxymyristoyl] N-acetylglucosamine deacetylase: lpxC (LVW35_04710).
(3) UDP-3-O-(3-hydroxytetradecanoyl)-D-glucosamine => UDP-2,3-bis(3-hydroxytetradecanoyl)glucosamine. Reaction R04550.
(4) UDP-2,3-bis(3-hydroxytetradecanoyl)glucosamine => Lipid X. Reaction R04549.
(5) UDP-2,3-bis(3-hydroxytetradecanoyl)glucosamine + Lipid X => Lipid A disaccharide. UDP-2,3-bis(3-hydroxytetradecanoyl)glucosamine + Lipid X <=> UDP + Lipid A disaccharide (R04606, EC 2.4.1.182). Catalysed by lipid-A-disaccharide synthase: lpxB (LVW35_06210).
(6) Lipid A disaccharide => 2,3,2'3'-Tetrakis(3-hydroxytetradecanoyl)-D-glucosaminyl-1,6-beta-D-glucosamine 1,4'-bisphosphate. ATP + Lipid A disaccharide <=> ADP + 2,3,2'3'-Tetrakis(3-hydroxytetradecanoyl)-D-glucosaminyl-1,6-beta-D-glucosamine 1,4'-bisphosphate (R04657, EC 2.7.1.130). Catalysed by tetraacyldisaccharide 4'-kinase: lpxK (LVW35_16510).
(7) 2,3,2'3'-Tetrakis(3-hydroxytetradecanoyl)-D-glucosaminyl-1,6-beta-D-glucosamine 1,4'-bisphosphate => 3-Deoxy-D-manno-octulosonyl-lipid IV(A). 2,3,2'3'-Tetrakis(3-hydroxytetradecanoyl)-D-glucosaminyl-1,6-beta-D-glucosamine 1,4'-bisphosphate + CMP-3-deoxy-D-manno-octulosonate <=> 3-Deoxy-D-manno-octulosonyl-lipid IV(A) + CMP (R04658, EC 2.4.99.12). Catalysed by 3-deoxy-D-manno-octulosonic-acid transferase: waaA (LVW35_02370).
(8) 3-Deoxy-D-manno-octulosonyl-lipid IV(A) => KDO2-lipid IVA. 3-Deoxy-D-manno-octulosonyl-lipid IV(A) + CMP-3-deoxy-D-manno-octulosonate <=> KDO2-lipid IVA + CMP (R05074, EC 2.4.99.13). Catalysed by 3-deoxy-D-manno-octulosonic-acid transferase: waaA.
(9) KDO2-lipid IVA => Lauroyl-KDO2-lipid IV(A). Reaction R05146.
(10) Lauroyl-KDO2-lipid IV(A) => KDO2-lipid A. Reaction R05075.

Further reactions
3-Deoxy-D-manno-octulosonyl-lipid IV(A) + CMP-3-deoxy-D-manno-octulosonate <=> Di[3-deoxy-D-manno-octulosonyl]-lipid IV(A) + CMP (R06285, EC 2.4.99.13). Catalysed by 3-deoxy-D-manno-octulosonic-acid transferase: waaA.

Name of this pathway: Lipopolysaccharide biosynthesis - Pseudomonas sp. HN11
KEGG pathway pshn00540
Class: Metabolism > Glycan biosynthesis and metabolism
